blankName (saracardoso/Metabolic_Models): Pyrimidine metabolism
Organism: Homo sapiens
73 reactions and 75 genes.

1. MAR04030, EC 2.7.4.6
   ADP + CTP <=> ATP + CDP  (mitochondria)
   Genes: NME1-NME2 or NME3 or NME4 or NME5 or NME7 or NME6 or NME1 or NME2
   Evidence: PMID 132087
   Rhea 25240, 25237; KEGG R00570; MetaNetX MNXR101936

2. MAR04670, EC 2.7.4.6
   ADP + dCTP => ATP + dCDP  (cytosol)
   Genes: NME1-NME2 or NME3 or NME4 or NME5 or NME7 or NME6 or NME1 or NME2
   Evidence: PMID 11768308, 2546816, 2832402
   Rhea 27681, 27678; KEGG R02326; MetaNetX MNXR101939 Closed in the default model.

3. MAR04512, EC 2.7.4.14
   ADP + dCDP <=> ATP + dCMP  (cytosol)
   Genes: CMPK1
   Evidence: PMID 10462544, 11912132
   Rhea 25097, 25094; KEGG R01665; MetaNetX MNXR97053

4. MAR04510, EC 3.1.3.5
   dCMP + H2O => deoxycytidine + Pi  (cytosol)
   Genes: ACP3 or NT5C2 or NT5C1A or NT5C3A or NT5C or NT5E or NT5C3B or RBAK or NT5C1B or NT5M or NT5C1B-RDH14
   Evidence: PMID 11690631, 17405878, 6284244, 7999131
   KEGG R01664; MetaNetX MNXR102033 Closed in the default model.

5. MAR04513, EC 2.7.1.74
   ATP + deoxycytidine => ADP + dCMP + H+  (cytosol)
   Genes: DCK
   Evidence: PMID 12036920, 1657002, 213049, 8399394, 9342341, 9593124
   KEGG R01666; MetaNetX MNXR95433

6. MAR04514, EC 3.5.4.14
   deoxycytidine + H2O => deoxyuridine + NH3  (cytosol)
   Genes: AICDA or CDA
   KEGG R02485; MetaNetX MNXR97207 Closed in the default model.

7. MAR06623, EC 2.7.1.21
   deoxyuridine + dGTP => dGDP + dUMP + H+  (cytosol)
   Genes: TK1
   Evidence: PMID 11812127
   MetaNetX MNXR103518

8. MAR04642, EC 3.1.3.-
   dUMP + H2O => deoxyuridine + Pi  (cytosol)
   Genes: NT5C or NT5M
   KEGG R02102; MetaNetX MNXR102028 Closed in the default model.

9. MAR04644, EC 2.1.1.45
   5,10-methylene-THF + dUMP <=> dihydrofolate + dTMP  (cytosol)
   Genes: TYMS
   Evidence: PMID 15375535, 15992031, 34155, 3567221, 8621617
   Rhea 12107, 12104; KEGG R02101; MetaNetX MNXR104889

10. MAR04056, EC 3.1.3.5, 3.1.3.35
   dTMP + H2O => Pi + thymidine  (cytosol)
   Genes: ACP3 or NT5C2 or NT5C1A or NT5C3A or NT5C or NT5E or NT5C3B or RBAK or NT5C1B or NT5M or NT5C1B-RDH14
   Evidence: PMID 14235544, 15262124, 15990964
   Rhea 11081, 11080; KEGG R01569; MetaNetX MNXR102035

11. MAR04485, EC 2.4.2.1, 2.4.2.4
   2-deoxy-D-ribose-1-phosphate + thymine <=> Pi + thymidine  (cytosol)
   Genes: TYMP or PNP
   Evidence: PMID 15262124, 15990964
   KEGG R01570; MetaNetX MNXR104887

12. MAR04637, EC 2.7.4.12, 2.7.4.9
   ADP + dTDP <=> ATP + dTMP  (cytosol)
   Genes: DTYMK
   Evidence: PMID 8845311
   Rhea 13520, 13517; KEGG R02094; MetaNetX MNXR97804

13. MAR04675, EC 2.7.4.6
   ATP + dUDP => ADP + dUTP  (mitochondria)
   Genes: NME1-NME2 or NME3 or NME4 or NME5 or NME7 or NME6 or NME1 or NME2
   Evidence: PMID 132087
   Rhea 28583, 28582; KEGG R02331; MetaNetX MNXR101938

14. MAR04643, EC 3.6.1.23, 3.6.1.19
   dUTP + H2O => dUMP + H+ + PPi  (mitochondria)
   Genes: ITPA or DUT
   Evidence: PMID 8631816
   Rhea 10249, 10248; KEGG R02100; MetaNetX MNXR97822

15. MAR06621, EC 1.17.4.1
   dUTP + H2O + oxidized thioredoxin <=> thioredoxin + UTP  (mitochondria)
   Genes: (RRM2B and TXN2 and RRM1 and RRM2) or (RRM2B and TXN and RRM1 and RRM2)
   Evidence: PMID 6997299, 8483833
   KEGG R02023

16. Ribonucleoside-Diphosphate Reductase, EC 1.17.4.1
   thioredoxin + UTP <=> dUTP + H2O + oxidized thioredoxin  (mitochondria)
   Evidence: PMID 6997299, 8483833

17. MAR06615, EC 2.7.4.6
   dADP + dTTP => dATP + dTDP  (mitochondria)
   Genes: NME1-NME2 or NME3 or NME4 or NME5 or NME7 or NME6 or NME1 or NME2
   Evidence: PMID 3026468
   MetaNetX MNXR103447 Closed in the default model.

18. MAR06612, EC 2.7.4.9
   dADP + dTDP <=> dATP + dTMP  (mitochondria)
   Genes: DTYMK
   Evidence: PMID 8024690
   MetaNetX MNXR103446

19. MAR04484, EC 3.1.3.5, 3.1.3.35
   dTMP + H2O => Pi + thymidine  (mitochondria)
   Genes: ACP3 or NT5C2 or NT5C1A or NT5C3A or NT5C or NT5E or NT5C3B or RBAK or NT5C1B or NT5M or NT5C1B-RDH14
   Evidence: PMID 14235544, 15262124, 15990964
   Rhea 11081, 11080; KEGG R01569; MetaNetX MNXR102035 Closed in the default model.

20. DTMP Kinase in Mitochondria
   ATP + dTMP => ADP + dTDP  (mitochondria)
   Genes: DTYMK
   Evidence: PMID 17403938
   Rhea 13518, 13517; MetaNetX MNXR97804

21. MAR06616, EC 2.7.4.6
   dADP + dTTP <=> dATP + dTDP  (nucleus)
   Genes: NME1-NME2 or NME3 or NME4 or NME5 or NME7 or NME6 or NME1 or NME2
   Evidence: PMID 3026468
   MetaNetX MNXR103447

22. MAR03793, EC 2.6.1.40
   2-methyl-3-oxopropanoate + alanine => D-3-amino-isobutanoate + pyruvate  (mitochondria)
   Genes: AGXT2
   Evidence: PMID 5773299
   KEGG R02050; MetaNetX MNXR107287, MNXR97068 Closed in the default model.

23. MAR03931, EC 1.8.1.9
   H+ + NADPH + oxidized thioredoxin => NADP+ + thioredoxin  (cytosol)
   Genes: TXNRD2 or TXNRD3 or TXNRD1
   Evidence: PMID 10462449, 11060283, 15110392
   KEGG R02016; MetaNetX MNXR104766

24. MAR04008, EC 2.7.4.14, 2.7.4.4
   ADP + UDP <=> ATP + UMP  (cytosol)
   Genes: CMPK1
   Evidence: PMID 10462544, 11912132, 132087, 7581800, 8867780
   Rhea 24403, 24400; KEGG R00158; MetaNetX MNXR105118

25. MAR03970, EC 3.1.3.5
   H2O + UMP => Pi + uridine  (cytosol)
   Genes: NT5C2 or NT5C1A or NT5C3A or NT5C or NT5E or NT5C3B or NT5C1B or NT5M or NT5C1B-RDH14
   Rhea 29360, 29359; KEGG R00963; MetaNetX MNXR102032 Closed in the default model.

26. MAR03969, EC 2.7.1.48
   ITP + uridine => H+ + IDP + UMP  (cytosol)
   Genes: UCK1 or UCK2
   KEGG R00970; MetaNetX MNXR105164

27. MAR04579, EC 2.4.2.3
   Pi + uridine <=> ribose-1-phosphate + uracil  (cytosol)
   Genes: UPP2 or UPP1
   Evidence: PMID 8339277
   KEGG R01876; MetaNetX MNXR103377

28. MAR04343, EC 2.4.2.9
   PRPP + uracil => PPi + UMP  (cytosol)
   Genes: UPRT
   KEGG R00966 Closed in the default model.

29. MAR05299, EC 2.7.1.48
   ATP + uridine => ADP + H+ + UMP  (cytosol)
   Genes: UCK1 or UCK2 or UCKL1
   Evidence: PMID 11306702, 9923963
   Rhea 16826, 16825; KEGG R00964; MetaNetX MNXR105162

30. MAR05352, EC 2.7.1.48
   dUTP + uridine => dUDP + H+ + UMP  (cytosol)
   Genes: UCK1 or UCK2 or UCKL1
   Evidence: PMID 11306702, 11494055, 64250, 9923963
   KEGG R02332; MetaNetX MNXR97823

31. MAR04673, EC 2.7.4.6
   ADP + dUTP <=> ATP + dUDP  (cytosol)
   Genes: NME1-NME2 or NME3 or NME4 or NME5 or NME7 or NME6 or NME1 or NME2
   Evidence: PMID 132087
   Rhea 28585, 28582; KEGG R02331; MetaNetX MNXR101938

32. MAR04034, EC 6.3.5.5
   2 ATP + glutamine + H2O + HCO3- => 2 ADP + carbamoyl-phosphate + glutamate + 2 H+ + Pi  (cytosol)
   Genes: CAD
   Evidence: PMID 2472341, 29209, 8089153
   KEGG R00575; MetaNetX MNXR96485

33. MAR04036, EC 4.1.1.23
   H+ + orotidine-5-phosphate => CO2 + UMP  (cytosol)
   Genes: UMPS
   Evidence: PMID 856170, 8631878, 9042911
   KEGG R00965; MetaNetX MNXR102190 Closed in the default model.

34. MAR04059, EC 3.6.1.5, 3.6.1.6
   H2O + UDP => H+ + Pi + UMP  (endoplasmic reticulum)
   Genes: ENTPD2 or ENTPD1 or ENTPD3 or CANT1 or ENTPD5 or ENTPD8 or ENTPD4 or ENTPD6
   Evidence: PMID 10858452
   Rhea 64877, 64876; KEGG R00155; MetaNetX MNXR101931

35. MAR04060, EC 3.6.1.5, 3.6.1.6
   H2O + UDP => H+ + Pi + UMP  (extracellular)
   Genes: ENTPD2 or ENTPD1 or ENTPD3 or CANT1 or ENTPD5 or ENTPD8 or ENTPD4 or ENTPD6
   Evidence: PMID 10858452
   Rhea 64877, 64876; KEGG R00155; MetaNetX MNXR101931 Closed in the default model.

36. MAR04127, EC 3.6.1.8, 3.6.1.9, 3.6.1.45
   H2O + UDP-glucose => glucose-1-phosphate + 2 H+ + UMP  (cytosol)
   Genes: ENPP3 or NUDT14 or ENPP1
   Evidence: PMID 11579996, 11946484, 12429023, 12846830, 1315502, 2822037, 2848456, 3001038, 4403504, 7532398, 7860751, 8001561
   KEGG R00287; MetaNetX MNXR105070 Closed in the default model.

37. MAR04177, EC 3.1.3.5
   CMP + H2O => cytidine + Pi  (cytosol)
   Genes: ACP3 or NT5C2 or NT5C1A or NT5C3A or NT5C or NT5E or NT5C3B or RBAK or NT5C1B or NT5M or NT5C1B-RDH14
   Evidence: PMID 7479738
   Rhea 29368, 29367; KEGG R00511; MetaNetX MNXR102034 Closed in the default model.

38. MAR04182, EC 2.7.1.-
   cytidine + GTP => CMP + GDP + H+  (cytosol)
   Genes: FAM20B or FN3KRP or NOL9 or FN3K or FGGY
   Rhea 28163, 28162; KEGG R00517 Closed in the default model.

39. MAR04580, EC 3.5.4.5
   cytidine + H2O => NH3 + uridine  (cytosol)
   Genes: AICDA or CDA or APOBEC4
   Evidence: PMID 17066440, 17560270, 17640070, 17672864, 18306229
   KEGG R01878; MetaNetX MNXR97039 Closed in the default model.

40. MAR04676, EC 2.7.1.48
   cytidine + dUTP => CMP + dUDP + H+  (cytosol)
   Genes: UCK1 or UCK2 or UCKL1
   Evidence: PMID 11306702, 9923963
   KEGG R02372; MetaNetX MNXR97821

41. MAR04179, EC 3.1.3.5
   CMP + H2O => cytidine + Pi  (extracellular)
   Genes: ACP3 or NT5C2 or NT5C1A or NT5C3A or NT5C or NT5E or NT5C3B or RBAK or NT5C1B or NT5M or NT5C1B-RDH14
   Evidence: PMID 7479738
   Rhea 29368, 29367; KEGG R00511; MetaNetX MNXR102034 Closed in the default model.

42. MAR04192, EC 3.6.1.5
   CTP + H2O => CDP + H+ + Pi  (extracellular)
   Genes: ENTPD1 or ENTPD3 or ENTPD8
   Evidence: PMID 15652174, 16752921, 17095758
   Rhea 29388, 29387; KEGG R00569; MetaNetX MNXR102045

43. MAR04183, EC 3.6.1.5
   CDP + H2O => CMP + H+ + Pi  (extracellular)
   Genes: ENTPD1 or ENTPD3 or ENTPD8
   Evidence: PMID 15652174, 16752921, 17095758
   Rhea 64881, 64880; KEGG R00514; MetaNetX MNXR96559 Closed in the default model.

44. MAR04210, EC 2.7.1.40
   H+ + PEP + UDP => pyruvate + UTP  (cytosol)
   Genes: PKM or PKLR
   Evidence: PMID 1009117, 7154942
   Rhea 56950, 56948; KEGG R00659; MetaNetX MNXR103372

45. MAR06627, EC 2.7.1.40
   dTDP + H+ + PEP <=> dTTP + pyruvate  (cytosol)
   Genes: PKM or PKLR
   Evidence: PMID 8967971, 10585400

46. MAR06614, EC 2.7.4.6
   dADP + dTTP => dATP + dTDP  (cytosol)
   Genes: NME1-NME2 or NME3 or NME4 or NME5 or NME7 or NME6 or NME1 or NME2
   Evidence: PMID 3026468
   MetaNetX MNXR103447 Closed in the default model.

47. MAR04635, EC 2.7.4.6
   ADP + dTTP => ATP + dTDP  (cytosol)
   Genes: NME1-NME2 or NME3 or NME4 or NME5 or NME7 or NME6 or NME1 or NME2
   Evidence: PMID 132087
   Rhea 27685, 27682; KEGG R02093; MetaNetX MNXR101937 Closed in the default model.

48. MAR04006, EC 2.7.4.6
   ADP + UTP => ATP + UDP  (cytosol)
   Genes: NME1-NME2 or NME3 or NME4 or NME5 or NME7 or NME6 or NME1 or NME2
   Evidence: PMID 132087
   Rhea 25101, 25098; KEGG R00156; MetaNetX MNXR101935 Closed in the default model.

49. MAR04032, EC 6.3.4.2
   ATP + NH3 + UTP => ADP + CTP + H+ + Pi  (cytosol)
   Genes: CTPS2 or CTPS1
   Evidence: PMID 10064135, 7695960, 8365402, 932036
   KEGG R00571; MetaNetX MNXR96944 Closed in the default model.

50. MAR04028, EC 2.7.4.6
   ADP + CTP => ATP + CDP  (cytosol)
   Genes: NME1-NME2 or NME3 or NME4 or NME5 or NME7 or NME6 or NME1 or NME2
   Evidence: PMID 132087
   Rhea 25240, 25237; KEGG R00570; MetaNetX MNXR101936 Closed in the default model.

51. MAR04194, EC 6.3.4.2
   ATP + glutamine + H2O + UTP => ADP + CTP + glutamate + 2 H+ + Pi  (cytosol)
   Genes: CTPS2 or CTPS1
   Evidence: PMID 16820675, 932036
   KEGG R00573; MetaNetX MNXR96945 Closed in the default model.

52. MAR04211, EC 3.6.1.19
   H2O + UTP => H+ + PPi + UMP  (extracellular)
   Genes: ITPA
   Evidence: PMID 15652174, 16752921, 17095758
   Rhea 29396, 29395; KEGG R00662; MetaNetX MNXR102055

53. MAR04345, EC 1.3.1.2
   5,6-Dihydrouracil + NADP+ => H+ + NADPH + uracil  (cytosol)
   Genes: DPYD
   Evidence: PMID 15450176, 8429016
   Rhea 18096, 18093; KEGG R00978; MetaNetX MNXR97814 Closed in the default model.

54. MAR04346, EC 3.5.2.2
   5,6-Dihydrouracil + H2O => 3-ureidopropionate + H+  (cytosol)
   Genes: DPYSL2 or DPYSL3 or DPYS
   Evidence: PMID 2827580
   KEGG R02269; MetaNetX MNXR97432 Closed in the default model.

55. MAR04470, EC 1.3.1.2
   H+ + NADH + thymine => dihydrothymine + NAD+  (cytosol)
   Genes: DPYD
   Evidence: PMID 1260500, 8615641
   KEGG R01414; MetaNetX MNXR105323 Closed in the default model.

56. MAR04736, EC 3.5.2.2
   dihydrothymine + H2O => 3-ureidoisobutyrate + H+  (cytosol)
   Genes: DPYS
   Evidence: PMID 17065093
   KEGG R03055; MetaNetX MNXR107917, MNXR97433 Closed in the default model.

57. MAR04819, EC 3.5.1.6
   3-ureidoisobutyrate + H+ + H2O => CO2 + D-3-amino-isobutanoate + NH3  (cytosol)
   Genes: UPB1
   Evidence: PMID 10542323, 3678231
   KEGG R04666; MetaNetX MNXR109033, MNXR96346 Closed in the default model.

58. Beta-Ureidopropionase (D-3-Amino-Isobutanoate Forming), EC 3.5.1.6
   3-ureidoisobutyrate + 2 H+ + H2O => CO2 + D-3-amino-isobutanoate + NH4+  (cytosol)
   Genes: UPB1
   Evidence: PMID 11508704, 5773299
   MetaNetX MNXR96346 Closed in the default model.

59. MAR04471, EC 1.3.1.2
   H+ + NADH + thymine => dihydrothymine + NAD+  (mitochondria)
   Genes: DPYD
   Evidence: PMID 1260500, 8615641
   KEGG R01414; MetaNetX MNXR105323 Closed in the default model.

60. MAR04472, EC 1.3.1.2
   H+ + NADPH + thymine => dihydrothymine + NADP+  (cytosol)
   Genes: DPYD
   Evidence: PMID 15450176
   KEGG R01415; MetaNetX MNXR106979, MNXR97815 Closed in the default model.

61. MAR04577, EC 2.4.2.10
   orotidine-5-phosphate + PPi => orotate + PRPP  (cytosol)
   Genes: UMPS
   Evidence: PMID 6338005
   KEGG R01870; MetaNetX MNXR102231 Closed in the default model.

62. MAR04575, EC 1.3.5.2, 1.3.1.14
   (S)-dihydroorotate [cytosol] + ubiquinone [mitochondria] <=> orotate [cytosol] + ubiquinol [mitochondria]
   Genes: DHODH
   Evidence: PMID 184741, 199900, 216313, 2540819, 3733756, 6186531, 7196415, 8925840, 9179295
   KEGG R01869; MetaNetX MNXR97423, MNXR97424

63. MAR04608, EC 3.5.2.3
   (S)-dihydroorotate + H2O => H+ + N-carbamoyl-L-aspartate  (cytosol)
   Genes: CAD
   Evidence: PMID 2903106, 4831620
   Rhea 24299, 24296; KEGG R01993; MetaNetX MNXR97428 Closed in the default model.

64. MAR04050, EC 2.1.3.2
   H+ + N-carbamoyl-L-aspartate + Pi => aspartate + carbamoyl-phosphate  (cytosol)
   Genes: CAD
   Evidence: PMID 13319326, 29209
   KEGG R01397; MetaNetX MNXR96080 Closed in the default model.

65. MAR04672, EC 3.5.4.13
   dCTP + H2O => dUTP + NH3  (cytosol)
   KEGG R02325 Closed in the default model.

66. DUTP Diphosphatase
   dUTP + H2O => dUMP + H+ + PPi  (cytosol)
   Rhea 10249, 10248; MetaNetX MNXR97822 Closed in the default model.

67. MAR06622, EC 1.17.4.1
   thioredoxin + UTP => dUTP + H2O + oxidized thioredoxin  (nucleus)
   Genes: (RRM2B and TXN2 and RRM1 and RRM2) or (RRM2B and TXN and RRM1 and RRM2)
   Evidence: PMID 6997299, 8483833
   KEGG R02023

68. MAR06624, EC 2.7.1.21
   deoxyuridine + dGTP => dGDP + dUMP + H+  (mitochondria)
   Genes: TK2
   Evidence: PMID 11812127
   MetaNetX MNXR103518 Closed in the default model.

69. MAR08072
   2-deoxy-D-ribose-1-phosphate + H2O => deoxyribose + Pi  (cytosol)
   MetaNetX MNXR94795 Closed in the default model.

70. MAR08637
   cytosine + H2O => NH3 + uracil  (cytosol)
   KEGG R00974; MetaNetX MNXR96928

71. 2-Deoxyguanosine 5-Triphosphate Pyrophosphohydrolase, EC 3.6.1.19
   H2O + dGTP <=> H+ + PPi + dGMP  (extracellular)
   Genes: ITPA
   Evidence: PMID 15652174, 16752921, 17095758
   Rhea 28365, 28362; MetaNetX MNXR102049

72. DTTP Nucleotidohydrolase, EC 3.6.1.39
   H2O + dTTP => H+ + Pi + dTDP  (extracellular)
   Genes: ENTPD1 or ENTPD3 or ENTPD8
   Evidence: PMID 1320895, 6097526, 6297538
   Rhea 19016, 19013; MetaNetX MNXR102048 Closed in the default model.

73. DTDP Diphosphohydrolase, EC 3.6.1.5
   H2O + dTDP => H+ + Pi + dTMP  (extracellular)
   Genes: ENTPD1 or ENTPD3 or ENTPD8
   Evidence: PMID 15652174, 16752921, 17095758
   Rhea 64963, 64960; MetaNetX MNXR97807 Closed in the default model.